Ubiquinone and other terpenoid-quinone biosynthesis in Lactiplantibacillus plantarum
Subsystem of Lactobacillus plantarum strain FlyG10.1.5 (Tjmoutinho/Lactobacillus), a genome-scale metabolic model of Lactiplantibacillus plantarum. It holds 7 reactions and 8 genes.
The model file names no subsystems; reactions are grouped by the subsystem or pathway that their identifiers have in BiGG, VMH, KEGG or MetaCyc, so a group may be only a fragment of its pathway.

- 2-Oxoglutarate + L-Tyrosine <=> L-Glutamate + p-hydroxyphenylpyruvate in the cytosol. L-Tyrosine:2-oxoglutarate aminotransferase (EC 2.6.1.1, 2.6.1.5, 2.6.1.57), encoded by (1590_._607_._peg_._1507 or 1590_._607_._peg_._1972 or 1590_._607_._peg_._2813 or 1590_._607_._peg_._2814 or 1590_._607_._peg_._2969 or 1590_._607_._peg_._421 or 1590_._607_._peg_._423) or 1590_._607_._peg_._1911.
- 4-Hydroxybenzoate + Farnesylfarnesylgeraniol => PPi + H+ + 3-Octaprenyl-4-hydroxybenzoate in the cytosol. all-trans-octaprenyl-diphosphate:4-hydroxybenzoate 3-octaprenyltransferase (EC 2.5.1.-, 2.5.1.39), no gene assigned.
- H+ + 3-Octaprenyl-4-hydroxybenzoate => CO2 + 2-Octaprenylphenol in the cytosol. 3-octaprenyl-4-hydroxybenzoate carboxy-lyase (EC 4.1.1.-), no gene assigned.
- S-Adenosyl-L-methionine + 2-Octaprenyl-6-hydroxyphenol => S-Adenosyl-homocysteine + H+ + 2-Octaprenyl-6-methoxyphenol in the cytosol. S-adenosyl-L-methionine:3-(all-trans-octaprenyl)benzene-1,2-diol 2-O-methyltransferase (EC 2.1.1.222), no gene assigned.
- S-Adenosyl-L-methionine + 2-Octaprenyl-6-methoxy-1,4-benzoquinone => S-Adenosyl-homocysteine + H+ + 2-Octaprenyl-3-methyl-6-methoxy-1,4-benzoquinone in the cytosol. rxn03397_c (EC 2.1.1.201), no gene assigned.
- NADPH + O2 + H+ + 2-Octaprenyl-3-methyl-6-methoxy-1,4-benzoquinone => H2O + NADP + 2-Octaprenyl-3-methyl-5-hydroxy-6-methoxy-1,4-benzoquinone in the cytosol. 2-Octaprenyl-3-methyl-6-methoxy-1,4-benzoquinone ,NADPH2:oxygen oxidoreductase (EC 1.14.13.-), no gene assigned.
- S-Adenosyl-L-methionine + 2-Octaprenyl-3-methyl-5-hydroxy-6-methoxy-1,4-benzoquinone => S-Adenosyl-homocysteine + H+ + Ubiquinone-8 in the cytosol. 3-demethylubiquinone-9 3-o-methyltransferase (EC 2.1.1.64), no gene assigned.

Genes: 1590_._607_._peg_._1507, 1590_._607_._peg_._1972, 1590_._607_._peg_._2813, 1590_._607_._peg_._2814, 1590_._607_._peg_._2969, 1590_._607_._peg_._421, 1590_._607_._peg_._423, 1590_._607_._peg_._1911